Vitamin B2 metabolism in Streptococcus mitis SK564
Subsystem of AGORA2 Streptococcus mitis SK564, a genome-scale metabolic model of Streptococcus mitis SK564, version 2.01. It holds 5 reactions and 11 genes.

1. Ferroxidase (FERO), EC 1.16.3.1
   4 Fe2+ + 4 H+ + O2 → 4 Fe3+ + 2 H2O  (cytosol)
   Genes: SMSK564_RS03245
   MetaNetX MNXR2250

2. GTP diphosphokinase (GTPDPK), EC 2.7.6.5
   ATP + GTP → AMP + Guanosine 3-diphosphate 5-triphosphate + H+  (cytosol)
   Genes: SMSK564_RS07245 or (WP_000658997.1 or WP_001123817.1 or WP_000570839.1 or WP_000171691.1 or SMSK564_RS06605)
   MetaNetX MNXR69192

3. Riboflavin Kinase (RBFK), EC 2.7.1.26
   ATP + Riboflavin → ADP + FMN + H+  (cytosol)
   Genes: 585203.3.503_17_19.peg
   KEGG R00549; MetaNetX MNXR103429

4. FMN Adenylyltransferase (FMNAT), EC 2.7.7.2
   ATP + FMN + H+ → FAD + Diphosphate  (cytosol)
   Genes: 585203.3.503_17_19.peg
   Rhea 17240; KEGG R00161; MetaNetX MNXR95501

5. FMN reductase (FMNRx), EC 1.5.1.29
   FMN + H+ + NADH → Reduced FMN + NAD+  (cytosol)
   Genes: WP_000915956.1 or WP_000039602.1 or WP_000673655.1
   MetaNetX MNXR69003

Genes: SMSK564_RS03245, 585203.3.503_17_19.peg, WP_000915956.1, WP_000039602.1, WP_000673655.1, SMSK564_RS07245, WP_000658997.1, WP_001123817.1, WP_000570839.1, WP_000171691.1, SMSK564_RS06605